Organism: Saccharomyces cerevisiae
Category: Metabolite Pathway / Metabolic

## Summary
The biosynthesis of cardiolipin (CL) begins in the endoplasmic reticulum. Glycerone phosphate interacts with an NADPH resulting in the release of NADP and glycerol 3-phosphate. Glycerol 3-phosphate reacts with glycerol-3-phosphate O-acyltransferase resulting in the release of 1-acyl-sn-glycerol 3-phosphate (lysophosphatidic acid or LysoPA). The resulting compound reacts with an acyl-CoA via lysophosphatidate acyltransferase, resulting in the release of a phosphatidic acid (PA or 1,2-diacyl-sn-glycerol 3-phosphate). Phosphatidic acid is transported to the mitochondrial outer membrane. Once in, it gets transported into the mitochondrial inner membrane. The phosphatidic acid reacts with cytidine triphosphate through a phosphatidate cytidyltransferase resulting in the release of a CDP-diacylglycerol (CDP-DG). The resulting compound reacts with a glycerol 3-phosphate through a CDP-diacylglycerol-glycerol-3-phosphate 3-phosphatidyltransferase resulting in the release of cytidine monophosphate and phosphatidylglycerophosphate (PGP). PGP reacts with phosphatidylglycerophosphatase GEP4 resulting in the release of phosphatidylglycerol (PG). PG reacts with a CDP-DG through a cardiolipin synthase resulting in the release of CL and cytidine monophosphate. Cardiolipin remodelling begins with the removal of an acyl chain to form 1-monolysocardiolipin (1-MLCL) via the lipase Cld1p. This is followed by the enzyme Taz1p transferring an acyl chain from a phospholipid (e.g. phosphatidylcholine) to reform cardiolipin.

## Steps
1. Hydrogen Ion + Glycerone phosphate + NADPH => NADP + Glycerol 3-phosphate
2. (2E)-Hexadecenoyl-CoA + Glycerol 3-phosphate => Coenzyme A + 1-palmitoylglycerol 3-phosphate; catalysed by Glycerol-3-phosphate O-acyltransferase (GPT2, SCT1)
3. Palmityl-CoA + 1-palmitoylglycerol 3-phosphate => Coenzyme A + PA(12:0/18:1(9Z)); catalysed by oleoyl-CoA: lysophosphatidate acyltransferase (LOA1, ALE1, TGL4, SLC1, TGL5)
4. Transport: PA(12:0/18:1(9Z)) [Endoplasmic Reticulum] => PA(12:0/18:1(9Z)) [Mitochondrial Outer Membrane]; transporter: ERMES COMPLEX (MMM1, MDM12, MDM10, MDM34)
5. Transport: PA(12:0/18:1(9Z)) [Mitochondrial Outer Membrane] => PA(12:0/18:1(9Z)) [Inner Membrane]; transporter: Ups1/Mdm35p heterodimer (UPS1, MDM35)
6. PA(12:0/18:1(9Z)) + Cytidine triphosphate + Hydrogen Ion => CDP-DG(12:0/18:1(9Z)) + Pyrophosphate; catalysed by Phosphatidate cytidylyltransferase (CDS1, TAM41); EC 2.7.7.41
7. CDP-DG(12:0/18:1(9Z)) + Glycerol 3-phosphate => Cytidine monophosphate + Hydrogen Ion + PGP(12:0/18:1(9Z)); catalysed by CDP-diacylglycerol--glycerol-3-phosphate 3-phosphatidyltransferase (PGS1); EC 2.7.8.5
8. Water + PGP(12:0/18:1(9Z)) => Phosphate + PG(12:0/18:1(9Z)); catalysed by Phosphatidylglycerophosphatase GEP4, mitochondrial (GEP4); EC 3.1.3.27
9. CDP-DG(18:1(11Z)/18:1(9Z)) + PG(12:0/18:1(9Z)) => Cytidine monophosphate + Hydrogen Ion + CL(12:0/18:1(9Z)/18:1(11Z)/18:1(9Z)); catalysed by Cardiolipin synthase (CMP-forming) (CRD1); EC 2.7.8.41
10. CL(12:0/18:1(9Z)/18:1(11Z)/18:1(9Z)) => CL(12:0/18:1(9Z)/18:1(11Z)/18:1(9Z)) (the change is not specified)
11. CL(12:0/18:1(9Z)/18:1(11Z)/18:1(9Z)) => 1-MLCL(0:0/16:0/16:0/16:0); catalysed by lipase Cldp1 (CENPK1137D_3078)
12. 1-MLCL(0:0/16:0/16:0/16:0) => 2-MLCL(16:0/16:0/16:0/0:0)
13. 2-MLCL(16:0/16:0/16:0/0:0) => 2-MLCL(16:0/16:0/16:0/0:0) (the change is not specified)
14. 2-MLCL(16:0/16:0/16:0/0:0) => CL(12:0/18:1(9Z)/18:1(11Z)/18:1(9Z)); catalysed by transacylase Taz1p (CENPK1137D_1833)

## Proteins
Glycerol-3-phosphate O-acyltransferase 2 (GPT2, P36148); Glycerol-3-phosphate O-acyltransferase 1 (SCT1, P32784); acyl-CoA:lyso-phospholipid acyltransferase (ALE1, Q08548); Probable 1-acyl-sn-glycerol-3-phosphate acyltransferase (SLC1, P33333); Lipase 4 (TGL4, P36165); Lysophosphatidic acid:oleoyl-CoA acyltransferase 1 (LOA1, Q06508); Lipase 5 (TGL5, Q12043); CDP-diacylglycerol--glycerol-3-phosphate 3-phosphatidyltransferase (PGS1, P25578); Phosphatidate cytidylyltransferase, mitochondrial (TAM41, P53230); Phosphatidylglycerophosphatase GEP4, mitochondrial (GEP4, P38812); Protein UPS1, mitochondrial (UPS1, Q05776); Mitochondrial distribution and morphology protein 34 (MDM34, P53083); Phosphatidate cytidylyltransferase (CDS1, P38221); Mitochondrial distribution and morphology protein 35 (MDM35, O60200); Maintenance of mitochondrial morphology protein 1 (MMM1, P41800); Mitochondrial distribution and morphology protein 10 (MDM10, P18409); Mitochondrial distribution and morphology protein 12 (MDM12, Q92328); Cardiolipin synthase (CMP-forming) (CRD1, Q07560); lipase Cldp1 (CENPK1137D_3078, N1P9W4); transacylase Taz1p (CENPK1137D_1833, N1NWI7)

## Metabolites
(2E)-Hexadecenoyl-CoA; 1-MLCL(0:0/16:0/16:0/16:0); 1-palmitoylglycerol 3-phosphate; 2-MLCL(16:0/16:0/16:0/0:0); CDP-DG(12:0/18:1(9Z)); CDP-DG(18:1(11Z)/18:1(9Z)); CL(12:0/18:1(9Z)/18:1(11Z)/18:1(9Z)); Coenzyme A; Cytidine monophosphate; Cytidine triphosphate; Glycerol 3-phosphate; Glycerone phosphate; Hydrogen Ion; NADP; NADPH; PA(12:0/18:1(9Z)); PG(12:0/18:1(9Z)); PGP(12:0/18:1(9Z)); Palmityl-CoA; Phosphate; Pyrophosphate; Water

## References
PMID 8196651, PMID 7961476, PMID 15210723, PMID 7476212, PMID 8789261, PMID 9169874, PMID 11544256, PMID 8196765, PMID 24374639, PMID 7608137, PMID 1332308, PMID 8972579, PMID 8203164

Pathway: Cardiolipin Biosynthesis CL(12:0/18:1(9Z)/18:1(11Z)/18:1(9Z)) (SMP0007140, PW007998)